Tyrosine metabolism in Helicobacter pylori HP250BFiii
Subsystem of AGORA2 Helicobacter pylori HP250BFiii, a genome-scale metabolic model of Helicobacter pylori HP250BFiii, version 2.01. It holds 6 reactions and 8 genes.
Reactions are grouped by the subsystem they have in other AGORA2 strains.

1. 3, 4-Dihydroxyphenylethyleneglycol:NAD+ Oxidoreductase (34DHOXPEGOX), EC 1.1.1.1
   3,4-Dihydroxymandelaldehyde + H+ + NADH <-> 3,4-Dihydroxyphenylethyleneglycol + NAD+  (cytoplasm)
   Genes: WP_025448456.1 or HMPREF1445_RS08845 or HMPREF1445_RS02970

2. Arogenate dehydrogenase (NAD+) (L_AROND), EC 1.3.1.43
   L-Arogenate + NAD+ <-> CO2 + NADH + L-tyrosine  (cytoplasm)
   Genes: 1159073.3.226_24.peg

3. Tyrosine Transaminase (TYRTA), EC 2.6.1.1, 2.6.1.5, 2.6.1.57, 2.6.1.9
   2-Oxoglutarate + L-tyrosine <-> 3-(4-hydroxyphenyl)pyruvate + L-glutamate  (cytoplasm)
   Genes: 1159073.3.408_21.peg

4. 3-Maleylpyruvate cis-trans-isomerase (MPTI)
   Maleylpyruvate <-> 3-Fumarylpyruvate  (cytoplasm)
   Genes: WP_025448421.1

5. prephenate dehydrogenase (PPND), EC 1.3.1.12
   NAD+ + Prephenate -> 3-(4-hydroxyphenyl)pyruvate + CO2 + NADH  (cytoplasm)
   Genes: 1159073.3.226_24.peg

6. PrephenateNADP+ oxidoreductase(decarboxylating) (PPND2), EC 1.3.1.13
   NADP+ + Prephenate -> 3-(4-hydroxyphenyl)pyruvate + CO2 + NADPH  (cytoplasm)
   Genes: HMPREF1445_RS09785 or WP_001950281.1

Genes: WP_025448456.1, HMPREF1445_RS08845, HMPREF1445_RS02970, 1159073.3.226_24.peg, WP_025448421.1, HMPREF1445_RS09785, WP_001950281.1, 1159073.3.408_21.peg